One subsystem of ecModel (SysBioChalmers/EnzymeConstrained_humanModels), a genome-scale metabolic model of Homo sapiens: 326 reactions and 63 genes (part 1 of 2).

reaction | equation | compartment | EC | gene rule | PMID
HMR_4191 | arginine + H+ => agmatine + CO2 | mitochondria | 4.1.1.19 | AZIN2 | -
(No1) | agmatine [mitochondria] + H2O [mitochondria] + 9.2593e-05 prot_Q9BSE5 [extracellular] => putrescine [mitochondria] + urea [mitochondria] | several | - | AGMAT | -
HMR_8431 | creatine-phosphate => creatinine + Pi | cytosol | - | - | -
2, 3-Diketo-5-Methylthio-1-Phosphopentane Degradation Reaction | 2,3-diketo-5-methylthiopentyl-1-phosphate + H2O + O2 => 4-methylthio-2-oxobutanoic acid + formate + 2 H+ + Pi | cytosol | - | - | -
HMR_8607 | 4-methylthio-2-oxobutanoic acid + glutamine + 2 H+ => glutamate + methionine | cytosol | - | - | -
(arm) | CO2 + H2O => pmet_HMR_3956 | mitochondria | - | CA5B or CA5A | -
(No1) | pmet_HMR_3956 [mitochondria] + 6.6138e-11 prot_Q9Y2D0 [extracellular] => H+ [mitochondria] + HCO3- [mitochondria] | several | - | CA5B | -
(No2) | pmet_HMR_3956 [mitochondria] + 6.6138e-11 prot_P35218 [extracellular] => H+ [mitochondria] + HCO3- [mitochondria] | several | - | CA5A | -
(No1) | H+ [cytosol] + SAM [cytosol] + 1.0265e-06 prot_P17707 [extracellular] => CO2 [cytosol] + S-adenosylmethioninamine [cytosol] | several | - | AMD1 | -
(No1) | putrescine [cytosol] + S-adenosylmethioninamine [cytosol] + 0.0001462 prot_P19623 [extracellular] => 5-methylthioadenosine [cytosol] + H+ [cytosol] + spermidine [cytosol] | several | - | SRM | -
(No1) | 5-methylthioadenosine [cytosol] + Pi [cytosol] + 4.7081e-05 prot_Q13126 [extracellular] => adenine [cytosol] + methylthioribose-1p [cytosol] | several | - | MTAP | -
(reversible) | acetyl-CoA + spermidine => CoA + H+ + N8-acetylspermidine | cytosol | - | - | -
HMR_6940 | CoA + H+ + N8-acetylspermidine => acetyl-CoA + spermidine | cytosol | - | - | -
(reversible) | acetyl-CoA + N1-acetylspermine => CoA + H+ + N1,N12-diacetylspermine | cytosol | - | - | -
HMR_6956 | CoA + H+ + N1,N12-diacetylspermine => acetyl-CoA + N1-acetylspermine | cytosol | - | - | -
(reversible) | acetyl-CoA + N1-acetylspermidine => CoA + H+ + N1,N8-diacetylspermidine | cytosol | - | - | -
HMR_6960 | CoA + H+ + N1,N8-diacetylspermidine => acetyl-CoA + N1-acetylspermidine | cytosol | - | - | -
(arm) | acetyl-CoA + putrescine => pmet_HMR_8603 | cytosol | - | SAT1 or SAT2 | -
(No1) | 0.00032375 prot_P21673 [extracellular] + pmet_HMR_8603 [cytosol] => CoA [cytosol] + H+ [cytosol] + N-acetylputrescine [cytosol] | several | - | SAT1 | -
(arm) | H2O + N-acetylputrescine + O2 => pmet_HMR_8604 | cytosol | - | AOC1 or MAOB or AOC3 or AOC2 or MAOA | -
(No1) | 6.9444e-05 prot_P19801 [extracellular] + pmet_HMR_8604 [cytosol] => H+ [cytosol] + H2O2 [cytosol] + N4-acetylaminobutanal [cytosol] + NH3 [cytosol] | several | - | AOC1 | -
(arm) | H2O + N4-acetylaminobutanal + NAD+ => pmet_HMR_8605 | cytosol | - | ALDH3A2 or ALDH2 or ALDH1B1 or ALDH9A1 or ALDH7A1 | -
(No1) | 7.9365e-05 prot_P51648 [extracellular] + pmet_HMR_8605 [cytosol] => 4-acetamidobutanoate [cytosol] + 2 H+ [cytosol] + NADH [cytosol] | several | - | ALDH3A2 | -
(No2) | 7.9365e-05 prot_P05091 [extracellular] + pmet_HMR_8605 [cytosol] => 4-acetamidobutanoate [cytosol] + 2 H+ [cytosol] + NADH [cytosol] | several | - | ALDH2 | -
(No3) | 7.9365e-05 prot_P30837 [extracellular] + pmet_HMR_8605 [cytosol] => 4-acetamidobutanoate [cytosol] + 2 H+ [cytosol] + NADH [cytosol] | several | - | ALDH1B1 | -
(No4) | 7.9365e-05 prot_P49189 [extracellular] + pmet_HMR_8605 [cytosol] => 4-acetamidobutanoate [cytosol] + 2 H+ [cytosol] + NADH [cytosol] | several | - | ALDH9A1 | -
(No5) | 7.9365e-05 prot_P49419 [extracellular] + pmet_HMR_8605 [cytosol] => 4-acetamidobutanoate [cytosol] + 2 H+ [cytosol] + NADH [cytosol] | several | - | ALDH7A1 | -
(No2) | pmet_HMR_8604 [cytosol] + 5.144e-05 prot_P27338 [extracellular] => H+ [cytosol] + H2O2 [cytosol] + N4-acetylaminobutanal [cytosol] + NH3 [cytosol] | several | - | MAOB | -
(No3) | 2.5253e-06 prot_Q16853 [extracellular] + pmet_HMR_8604 [cytosol] => H+ [cytosol] + H2O2 [cytosol] + N4-acetylaminobutanal [cytosol] + NH3 [cytosol] | several | - | AOC3 | -
(No4) | 2.5253e-06 prot_O75106 [extracellular] + pmet_HMR_8604 [cytosol] => H+ [cytosol] + H2O2 [cytosol] + N4-acetylaminobutanal [cytosol] + NH3 [cytosol] | several | - | AOC2 | -
(No5) | pmet_HMR_8604 [cytosol] + 5.144e-05 prot_P21397 [extracellular] => H+ [cytosol] + H2O2 [cytosol] + N4-acetylaminobutanal [cytosol] + NH3 [cytosol] | several | - | MAOA | -
(No2) | 0.00032375 prot_Q96F10 [extracellular] + pmet_HMR_8603 [cytosol] => CoA [cytosol] + H+ [cytosol] + N-acetylputrescine [cytosol] | several | - | SAT2 | -
(reversible) (arm) | acetyl-CoA + spermine => pmet_HMR_6929_REV | cytosol | - | SAT1 or SAT2 | -
(reversible) (No1) | 5.5556e-05 prot_P21673 [extracellular] + pmet_HMR_6929_REV [cytosol] => CoA [cytosol] + H+ [cytosol] + N1-acetylspermine [cytosol] | several | - | SAT1 | -
(arm) | CoA + H+ + N1-acetylspermine => pmet_HMR_6929 | cytosol | - | SAT1 or SAT2 | -
(No1) | 0.0023148 prot_P21673 [extracellular] + pmet_HMR_6929 [cytosol] => acetyl-CoA [cytosol] + spermine [cytosol] | several | - | SAT1 | -
(reversible) (arm) | acetyl-CoA + spermidine => pmet_HMR_6938_REV | cytosol | - | SAT1 or SAT2 | -
(reversible) (No1) | 3.1928e-05 prot_P21673 [extracellular] + pmet_HMR_6938_REV [cytosol] => CoA [cytosol] + H+ [cytosol] + N1-acetylspermidine [cytosol] | several | - | SAT1 | -
(arm) | CoA + H+ + N1-acetylspermidine => pmet_HMR_6938 | cytosol | - | SAT1 or SAT2 | -
(No1) | 4.9383e-06 prot_P21673 [extracellular] + pmet_HMR_6938 [cytosol] => acetyl-CoA [cytosol] + spermidine [cytosol] | several | - | SAT1 | -
(arm) | S-adenosylmethioninamine + spermidine => pmet_HMR_4077 | cytosol | - | SMS or SRM | -
(No1) | pmet_HMR_4077 [cytosol] + 8.6806e-06 prot_P52788 [extracellular] => 5-methylthioadenosine [cytosol] + H+ [cytosol] + spermine [cytosol] | several | - | SMS | -
(arm) | H2O + O2 + spermine => pmet_HMR_6931 | cytosol | - | AOC1 or AOC3 or AOC2 | -
(No1) | 6.9444e-05 prot_P19801 [extracellular] + pmet_HMR_6931 [cytosol] => H+ [cytosol] + H2O2 [cytosol] + NH3 [cytosol] + spermine monoaldehyde [cytosol] | several | - | AOC1 | -
(arm) | H2O + O2 + spermine monoaldehyde => pmet_HMR_6934 | cytosol | - | AOC1 or AOC3 or AOC2 | -
(No1) | 6.9444e-05 prot_P19801 [extracellular] + pmet_HMR_6934 [cytosol] => H+ [cytosol] + H2O2 [cytosol] + NH3 [cytosol] + spermine dialdehyde [cytosol] | several | - | AOC1 | -
(No2) | 2.5253e-06 prot_Q16853 [extracellular] + pmet_HMR_6934 [cytosol] => H+ [cytosol] + H2O2 [cytosol] + NH3 [cytosol] + spermine dialdehyde [cytosol] | several | - | AOC3 | -
(No3) | 2.5253e-06 prot_O75106 [extracellular] + pmet_HMR_6934 [cytosol] => H+ [cytosol] + H2O2 [cytosol] + NH3 [cytosol] + spermine dialdehyde [cytosol] | several | - | AOC2 | -
(reversible) (arm) | H2O + NAD+ + spermine monoaldehyde => pmet_HMR_6973_REV | cytosol | - | FAR2 or ALDH8A1 or FAR1 | -
(reversible) (No1) | 1.3959e-06 prot_Q96K12 [extracellular] + pmet_HMR_6973_REV [cytosol] => 2 H+ [cytosol] + NADH [cytosol] + spermic acid 1 [cytosol] | several | - | FAR2 | -
(arm) | 2 H+ + NADH + spermic acid 1 => pmet_HMR_6973 | cytosol | - | FAR2 or ALDH8A1 or FAR1 | -
(No1) | 2.6709e-06 prot_Q96K12 [extracellular] + pmet_HMR_6973 [cytosol] => H2O [cytosol] + NAD+ [cytosol] + spermine monoaldehyde [cytosol] | several | - | FAR2 | -
(No2) | 2.6709e-06 prot_Q9H2A2 [extracellular] + pmet_HMR_6973 [cytosol] => H2O [cytosol] + NAD+ [cytosol] + spermine monoaldehyde [cytosol] | several | - | ALDH8A1 | -
(No3) | 2.6709e-06 prot_Q8WVX9 [extracellular] + pmet_HMR_6973 [cytosol] => H2O [cytosol] + NAD+ [cytosol] + spermine monoaldehyde [cytosol] | several | - | FAR1 | -
(reversible) (No2) | 1.3959e-06 prot_Q9H2A2 [extracellular] + pmet_HMR_6973_REV [cytosol] => 2 H+ [cytosol] + NADH [cytosol] + spermic acid 1 [cytosol] | several | - | ALDH8A1 | -
(reversible) (No3) | 1.3959e-06 prot_Q8WVX9 [extracellular] + pmet_HMR_6973_REV [cytosol] => 2 H+ [cytosol] + NADH [cytosol] + spermic acid 1 [cytosol] | several | - | FAR1 | -
(No2) | 2.5253e-06 prot_Q16853 [extracellular] + pmet_HMR_6931 [cytosol] => H+ [cytosol] + H2O2 [cytosol] + NH3 [cytosol] + spermine monoaldehyde [cytosol] | several | - | AOC3 | -
(No3) | 2.5253e-06 prot_O75106 [extracellular] + pmet_HMR_6931 [cytosol] => H+ [cytosol] + H2O2 [cytosol] + NH3 [cytosol] + spermine monoaldehyde [cytosol] | several | - | AOC2 | -
(No2) | 0.0001462 prot_P19623 [extracellular] + pmet_HMR_4077 [cytosol] => 5-methylthioadenosine [cytosol] + H+ [cytosol] + spermine [cytosol] | several | - | SRM | -
(arm) | H2O + O2 + spermidine => pmet_HMR_6941 | cytosol | - | AOC1 or AOC3 or AOC2 | -
(No1) | 2.4757e-08 prot_P19801 [extracellular] + pmet_HMR_6941 [cytosol] => H+ [cytosol] + H2O2 [cytosol] + NH3 [cytosol] + spermidine monoaldehyde 1 [cytosol] | several | - | AOC1 | -
(arm) | H2O + O2 + spermidine monoaldehyde 1 => pmet_HMR_6947 | cytosol | - | AOC1 or AOC3 or AOC2 | -
(No1) | 6.9444e-05 prot_P19801 [extracellular] + pmet_HMR_6947 [cytosol] => H+ [cytosol] + H2O2 [cytosol] + NH3 [cytosol] + spermidine dialdehyde [cytosol] | several | - | AOC1 | -
(No2) | 2.5253e-06 prot_Q16853 [extracellular] + pmet_HMR_6947 [cytosol] => H+ [cytosol] + H2O2 [cytosol] + NH3 [cytosol] + spermidine dialdehyde [cytosol] | several | - | AOC3 | -
(No3) | 2.5253e-06 prot_O75106 [extracellular] + pmet_HMR_6947 [cytosol] => H+ [cytosol] + H2O2 [cytosol] + NH3 [cytosol] + spermidine dialdehyde [cytosol] | several | - | AOC2 | -
(arm) | H2O + NAD+ + spermidine monoaldehyde 1 => pmet_HMR_6953 | cytosol | - | FAR2 or ALDH8A1 or FAR1 | -
(No1) | pmet_HMR_6953 [cytosol] + 1.3959e-06 prot_Q96K12 [extracellular] => 2 H+ [cytosol] + NADH [cytosol] + putreanine [cytosol] | several | - | FAR2 | -
(No2) | pmet_HMR_6953 [cytosol] + 1.3959e-06 prot_Q9H2A2 [extracellular] => 2 H+ [cytosol] + NADH [cytosol] + putreanine [cytosol] | several | - | ALDH8A1 | -
(No3) | pmet_HMR_6953 [cytosol] + 1.3959e-06 prot_Q8WVX9 [extracellular] => 2 H+ [cytosol] + NADH [cytosol] + putreanine [cytosol] | several | - | FAR1 | -
(No2) | 2.5253e-06 prot_Q16853 [extracellular] + pmet_HMR_6941 [cytosol] => H+ [cytosol] + H2O2 [cytosol] + NH3 [cytosol] + spermidine monoaldehyde 1 [cytosol] | several | - | AOC3 | -
(No3) | 2.5253e-06 prot_O75106 [extracellular] + pmet_HMR_6941 [cytosol] => H+ [cytosol] + H2O2 [cytosol] + NH3 [cytosol] + spermidine monoaldehyde 1 [cytosol] | several | - | AOC2 | -
(arm) | H2O + O2 + spermidine => pmet_HMR_6944 | cytosol | - | AOC1 or AOC3 or AOC2 | -
(No1) | 2.4757e-08 prot_P19801 [extracellular] + pmet_HMR_6944 [cytosol] => H+ [cytosol] + H2O2 [cytosol] + NH3 [cytosol] + spermidine monoaldehyde 2 [cytosol] | several | - | AOC1 | -
(arm) | H2O + O2 + spermidine monoaldehyde 2 => pmet_HMR_6950 | cytosol | - | AOC1 or AOC3 or AOC2 | -
(No1) | 6.9444e-05 prot_P19801 [extracellular] + pmet_HMR_6950 [cytosol] => H+ [cytosol] + H2O2 [cytosol] + NH3 [cytosol] + spermidine dialdehyde [cytosol] | several | - | AOC1 | -
(No2) | 2.5253e-06 prot_Q16853 [extracellular] + pmet_HMR_6950 [cytosol] => H+ [cytosol] + H2O2 [cytosol] + NH3 [cytosol] + spermidine dialdehyde [cytosol] | several | - | AOC3 | -
(No3) | 2.5253e-06 prot_O75106 [extracellular] + pmet_HMR_6950 [cytosol] => H+ [cytosol] + H2O2 [cytosol] + NH3 [cytosol] + spermidine dialdehyde [cytosol] | several | - | AOC2 | -
(arm) | H2O + NAD+ + spermidine monoaldehyde 2 => pmet_HMR_6954 | cytosol | - | FAR2 or ALDH8A1 or FAR1 | -
(No1) | 1.3959e-06 prot_Q96K12 [extracellular] + pmet_HMR_6954 [cytosol] => 2 H+ [cytosol] + isoputreanine [cytosol] + NADH [cytosol] | several | - | FAR2 | -
(No2) | 1.3959e-06 prot_Q9H2A2 [extracellular] + pmet_HMR_6954 [cytosol] => 2 H+ [cytosol] + isoputreanine [cytosol] + NADH [cytosol] | several | - | ALDH8A1 | -
(No3) | 1.3959e-06 prot_Q8WVX9 [extracellular] + pmet_HMR_6954 [cytosol] => 2 H+ [cytosol] + isoputreanine [cytosol] + NADH [cytosol] | several | - | FAR1 | -
(No2) | 2.5253e-06 prot_Q16853 [extracellular] + pmet_HMR_6944 [cytosol] => H+ [cytosol] + H2O2 [cytosol] + NH3 [cytosol] + spermidine monoaldehyde 2 [cytosol] | several | - | AOC3 | -
(No3) | 2.5253e-06 prot_O75106 [extracellular] + pmet_HMR_6944 [cytosol] => H+ [cytosol] + H2O2 [cytosol] + NH3 [cytosol] + spermidine monoaldehyde 2 [cytosol] | several | - | AOC2 | -
(reversible) (No1) | NAD+ [cytosol] + spermidine [cytosol] + 0.018519 prot_P49366 [extracellular] => dehydrospermidine [cytosol] + H+ [cytosol] + NADH [cytosol] | several | - | DHPS | -
(No1) | dehydrospermidine [cytosol] + H+ [cytosol] + NADH [cytosol] + 0.005848 prot_P49366 [extracellular] => NAD+ [cytosol] + spermidine [cytosol] | several | - | DHPS | -
(reversible) (No1) | lysine [cytosol] + spermidine [cytosol] + 0.018519 prot_P49366 [extracellular] => 1,3-diaminopropane [cytosol] + deoxyhypusine [cytosol] | several | - | DHPS | -
(No1) | 1,3-diaminopropane [cytosol] + 1-pyrroline [cytosol] + 0.005848 prot_P49366 [extracellular] => dehydrospermidine [cytosol] | several | - | DHPS | -
(reversible) (No1) | dehydrospermidine [cytosol] + 0.005848 prot_P49366 [extracellular] => 1,3-diaminopropane [cytosol] + 1-pyrroline [cytosol] | several | - | DHPS | -
(No1) | 1,3-diaminopropane [cytosol] + deoxyhypusine [cytosol] + 0.005848 prot_P49366 [extracellular] => lysine [cytosol] + spermidine [cytosol] | several | - | DHPS | -
(No2) | 4.9383e-06 prot_Q96F10 [extracellular] + pmet_HMR_6938 [cytosol] => acetyl-CoA [cytosol] + spermidine [cytosol] | several | - | SAT2 | -
(arm) | H2O + N1-acetylspermidine + O2 => pmet_HMR_6961 | cytosol | - | SMOX or PAOX | -
(No1) | 4.0611e-07 prot_Q9NWM0 [extracellular] + pmet_HMR_6961 [cytosol] => acetamidopropanal [cytosol] + H2O2 [cytosol] + putrescine [cytosol] | several | - | SMOX | -
(arm) | H2O + O2 + putrescine => pmet_HMR_8606 | cytosol | - | AOC1 or AOC2 | -
(No1) | 9.7466e-09 prot_P19801 [extracellular] + pmet_HMR_8606 [cytosol] => 4-aminobutanal [cytosol] + H+ [cytosol] + H2O2 [cytosol] + NH3 [cytosol] | several | - | AOC1 | -
(No2) | 2.5253e-06 prot_O75106 [extracellular] + pmet_HMR_8606 [cytosol] => 4-aminobutanal [cytosol] + H+ [cytosol] + H2O2 [cytosol] + NH3 [cytosol] | several | - | AOC2 | -
(No2) | 1.8519e-05 prot_Q6QHF9 [extracellular] + pmet_HMR_6961 [cytosol] => acetamidopropanal [cytosol] + H2O2 [cytosol] + putrescine [cytosol] | several | - | PAOX | -
(reversible) (No2) | 3.1928e-05 prot_Q96F10 [extracellular] + pmet_HMR_6938_REV [cytosol] => CoA [cytosol] + H+ [cytosol] + N1-acetylspermidine [cytosol] | several | - | SAT2 | -
(No2) | 0.0023148 prot_Q96F10 [extracellular] + pmet_HMR_6929 [cytosol] => acetyl-CoA [cytosol] + spermine [cytosol] | several | - | SAT2 | -
(arm) | H2O + N1-acetylspermine + O2 => pmet_HMR_6958 | cytosol | - | SMOX or PAOX | -
(No1) | pmet_HMR_6958 [cytosol] + 0.00099206 prot_Q9NWM0 [extracellular] => acetamidopropanal [cytosol] + H2O2 [cytosol] + spermidine [cytosol] | several | - | SMOX | -
(No2) | pmet_HMR_6958 [cytosol] + 8.7627e-06 prot_Q6QHF9 [extracellular] => acetamidopropanal [cytosol] + H2O2 [cytosol] + spermidine [cytosol] | several | - | PAOX | -
(reversible) (No2) | 5.5556e-05 prot_Q96F10 [extracellular] + pmet_HMR_6929_REV [cytosol] => CoA [cytosol] + H+ [cytosol] + N1-acetylspermine [cytosol] | several | - | SAT2 | -
(arm) | H2O + N1,N12-diacetylspermine + O2 => pmet_HMR_6963 | cytosol | - | SMOX or PAOX | -
(No1) | 3.6792e-05 prot_Q9NWM0 [extracellular] + pmet_HMR_6963 [cytosol] => acetamidopropanal [cytosol] + H2O2 [cytosol] + N1-acetylspermidine [cytosol] | several | - | SMOX | -
(No2) | 8.7627e-06 prot_Q6QHF9 [extracellular] + pmet_HMR_6963 [cytosol] => acetamidopropanal [cytosol] + H2O2 [cytosol] + N1-acetylspermidine [cytosol] | several | - | PAOX | -
(No1) | H+ + ornithine + 3.5704e-06 prot_P11926 => CO2 + putrescine | extracellular | - | ODC1 | -
(arm) | H2O + O2 + putrescine => pmet_HMR_4423 | extracellular | - | AOC1 or AOC3 or AOC2 | -
(No1) | pmet_HMR_4423 + 9.7466e-09 prot_P19801 => 4-aminobutanal + H+ + H2O2 + NH3 | extracellular | - | AOC1 | -
(No2) | pmet_HMR_4423 + 2.5253e-06 prot_Q16853 => 4-aminobutanal + H+ + H2O2 + NH3 | extracellular | - | AOC3 | -
(No3) | pmet_HMR_4423 + 2.5253e-06 prot_O75106 => 4-aminobutanal + H+ + H2O2 + NH3 | extracellular | - | AOC2 | -
(arm) | H2O + O2 + spermine => pmet_HMR_6932 | extracellular | - | AOC1 or AOC3 or AOC2 | -
(No1) | 6.9444e-05 prot_P19801 + pmet_HMR_6932 => H+ + H2O2 + NH3 + spermine monoaldehyde | extracellular | - | AOC1 | -
(arm) | H2O + O2 + spermine monoaldehyde => pmet_HMR_6935 | extracellular | - | AOC1 or AOC3 or AOC2 | -
(No1) | 6.9444e-05 prot_P19801 + pmet_HMR_6935 => H+ + H2O2 + NH3 + spermine dialdehyde | extracellular | - | AOC1 | -
(No2) | 2.5253e-06 prot_Q16853 + pmet_HMR_6935 => H+ + H2O2 + NH3 + spermine dialdehyde | extracellular | - | AOC3 | -
(No3) | 2.5253e-06 prot_O75106 + pmet_HMR_6935 => H+ + H2O2 + NH3 + spermine dialdehyde | extracellular | - | AOC2 | -
(No2) | 2.5253e-06 prot_Q16853 + pmet_HMR_6932 => H+ + H2O2 + NH3 + spermine monoaldehyde | extracellular | - | AOC3 | -
(No3) | 2.5253e-06 prot_O75106 + pmet_HMR_6932 => H+ + H2O2 + NH3 + spermine monoaldehyde | extracellular | - | AOC2 | -
(arm) | H2O + O2 + spermidine => pmet_HMR_6942 | extracellular | - | AOC1 or AOC3 or AOC2 | -
(No1) | 2.4757e-08 prot_P19801 + pmet_HMR_6942 => H+ + H2O2 + NH3 + spermidine monoaldehyde 1 | extracellular | - | AOC1 | -
(arm) | H2O + O2 + spermidine monoaldehyde 1 => pmet_HMR_6948 | extracellular | - | AOC1 or AOC3 or AOC2 | -
(No1) | 6.9444e-05 prot_P19801 + pmet_HMR_6948 => H+ + H2O2 + NH3 + spermidine dialdehyde | extracellular | - | AOC1 | -
(No2) | 2.5253e-06 prot_Q16853 + pmet_HMR_6948 => H+ + H2O2 + NH3 + spermidine dialdehyde | extracellular | - | AOC3 | -
(No3) | 2.5253e-06 prot_O75106 + pmet_HMR_6948 => H+ + H2O2 + NH3 + spermidine dialdehyde | extracellular | - | AOC2 | -
(No2) | 2.5253e-06 prot_Q16853 + pmet_HMR_6942 => H+ + H2O2 + NH3 + spermidine monoaldehyde 1 | extracellular | - | AOC3 | -
(No3) | 2.5253e-06 prot_O75106 + pmet_HMR_6942 => H+ + H2O2 + NH3 + spermidine monoaldehyde 1 | extracellular | - | AOC2 | -
(arm) | H2O + O2 + spermidine => pmet_HMR_6945 | extracellular | - | AOC1 or AOC3 or AOC2 | -
(No1) | 2.4757e-08 prot_P19801 + pmet_HMR_6945 => H+ + H2O2 + NH3 + spermidine monoaldehyde 2 | extracellular | - | AOC1 | -
(arm) | H2O + O2 + spermidine monoaldehyde 2 => pmet_HMR_6951 | extracellular | - | AOC1 or AOC3 or AOC2 | -
(No1) | 6.9444e-05 prot_P19801 + pmet_HMR_6951 => H+ + H2O2 + NH3 + spermidine dialdehyde | extracellular | - | AOC1 | -
(No2) | 2.5253e-06 prot_Q16853 + pmet_HMR_6951 => H+ + H2O2 + NH3 + spermidine dialdehyde | extracellular | - | AOC3 | -
(No3) | 2.5253e-06 prot_O75106 + pmet_HMR_6951 => H+ + H2O2 + NH3 + spermidine dialdehyde | extracellular | - | AOC2 | -
(No2) | 2.5253e-06 prot_Q16853 + pmet_HMR_6945 => H+ + H2O2 + NH3 + spermidine monoaldehyde 2 | extracellular | - | AOC3 | -
(No3) | 2.5253e-06 prot_O75106 + pmet_HMR_6945 => H+ + H2O2 + NH3 + spermidine monoaldehyde 2 | extracellular | - | AOC2 | -
(arm) | arginine + H2O => pmet_HMR_8426 | mitochondria | - | ARG2 or ARG1 | -
(No1) | 2.4539e-07 prot_P78540 [extracellular] + pmet_HMR_8426 [mitochondria] => ornithine [mitochondria] + urea [mitochondria] | several | - | ARG2 | -
(No1) | AKG [mitochondria] + ornithine [mitochondria] + 2.8534e-06 prot_P04181 [extracellular] => glutamate [mitochondria] + L-glutamate 5-semialdehyde [mitochondria] | several | - | OAT | -
(No1) | glutamate [mitochondria] + 2 H+ [mitochondria] + NADH [mitochondria] + 2.3148e-05 prot_P30038 [extracellular] => H2O [mitochondria] + L-glutamate 5-semialdehyde [mitochondria] + NAD+ [mitochondria] | several | - | ALDH4A1 | -
(reversible) (No1) | H2O [mitochondria] + L-glutamate 5-semialdehyde [mitochondria] + NAD+ [mitochondria] + 2.3148e-05 prot_P30038 [extracellular] => glutamate [mitochondria] + 2 H+ [mitochondria] + NADH [mitochondria] | several | - | ALDH4A1 | -
(No1) | ATP [mitochondria] + glutamate [mitochondria] + 3.1271e-06 prot_P54886 [extracellular] => ADP [mitochondria] + glutamyl-5-phosphate [mitochondria] | several | - | ALDH18A1 | -
(No1) | glutamyl-5-phosphate [mitochondria] + H+ [mitochondria] + NADPH [mitochondria] + 3.1271e-06 prot_P54886 [extracellular] => L-glutamate 5-semialdehyde [mitochondria] + NADP+ [mitochondria] + Pi [mitochondria] | several | - | ALDH18A1 | -
(reversible) (No1) | glutamate [mitochondria] + L-glutamate 5-semialdehyde [mitochondria] + 2.8534e-06 prot_P04181 [extracellular] => AKG [mitochondria] + ornithine [mitochondria] | several | - | OAT | -
(arm) | AKG + O2 + proline => pmet_HMR_4777 | mitochondria | - | P4HA2 or P4HA1 or P4HA3 | -
(No1) | 3.5613e-05 prot_O15460 [extracellular] + pmet_HMR_4777 [mitochondria] => CO2 [mitochondria] + succinate [mitochondria] + trans-4-hydroxy-L-proline [mitochondria] | several | - | P4HA2 | -
HMR 4783 | 2 H+ + O2 + trans-4-hydroxy-L-proline => 2 H2O + L-1-pyrroline-3-hydroxy-5-carboxylate | mitochondria | 1.5.99.- | - | -
(No1) | 2 H2O [mitochondria] + L-1-pyrroline-3-hydroxy-5-carboxylate [mitochondria] + NAD+ [mitochondria] + 2.3148e-05 prot_P30038 [extracellular] => H+ [mitochondria] + L-erythro-4-hydroxyglutamate [mitochondria] + NADH [mitochondria] | several | - | ALDH4A1 | -
(arm) | AKG + L-erythro-4-hydroxyglutamate => pmet_HMR_4786 | mitochondria | - | GOT1 or GOT2 | -
(No1) | 8.6266e-07 prot_P17174 [extracellular] + pmet_HMR_4786 [mitochondria] => 4-hydroxy-2-oxoglutarate [mitochondria] + glutamate [mitochondria] | several | - | GOT1 | -
(No1) | 4-hydroxy-2-oxoglutarate [mitochondria] + 4.5537e-05 prot_Q86XE5 [extracellular] => glyoxalate [mitochondria] + pyruvate [mitochondria] | several | - | HOGA1 | -
(No1) | acetyl-CoA [mitochondria] + glutamate [mitochondria] + 7.2117e-05 prot_Q8N159 [extracellular] => CoA [mitochondria] + H+ [mitochondria] + N-acetyl-L-glutamate [mitochondria] | several | - | NAGS | -
(No2) | 6.3131e-07 prot_P00505 [extracellular] + pmet_HMR_4786 [mitochondria] => 4-hydroxy-2-oxoglutarate [mitochondria] + glutamate [mitochondria] | several | - | GOT2 | -
(No1) | 2 H+ [mitochondria] + L-erythro-4-hydroxyglutamate [mitochondria] + NADH [mitochondria] + 2.3148e-05 prot_P30038 [extracellular] => H2O [mitochondria] + L-4-hydroxyglutamate semialdehyde [mitochondria] + NAD+ [mitochondria] | several | - | ALDH4A1 | -
(reversible) (No1) | L-4-hydroxyglutamate semialdehyde [mitochondria] + 2.3148e-05 prot_P30038 [extracellular] => H+ [mitochondria] + H2O [mitochondria] + L-1-pyrroline-3-hydroxy-5-carboxylate [mitochondria] | several | - | ALDH4A1 | -
(No1) | 2 H2O [mitochondria] + L-1-pyrroline-3-hydroxy-5-carboxylate [mitochondria] + NADP+ [mitochondria] + 9.2593e-05 prot_P30038 [extracellular] => H+ [mitochondria] + L-erythro-4-hydroxyglutamate [mitochondria] + NADPH [mitochondria] | several | - | ALDH4A1 | -
(No1) | L-erythro-4-hydroxyglutamate [mitochondria] + OAA [mitochondria] + 6.3131e-07 prot_P00505 [extracellular] => 4-hydroxy-2-oxoglutarate [mitochondria] + aspartate [mitochondria] | several | - | GOT2 | -
(No1) | H+ [mitochondria] + H2O [mitochondria] + L-1-pyrroline-3-hydroxy-5-carboxylate [mitochondria] + 2.3148e-05 prot_P30038 [extracellular] => L-4-hydroxyglutamate semialdehyde [mitochondria] | several | - | ALDH4A1 | -
(reversible) (No1) | H2O [mitochondria] + L-4-hydroxyglutamate semialdehyde [mitochondria] + NAD+ [mitochondria] + 2.3148e-05 prot_P30038 [extracellular] => 2 H+ [mitochondria] + L-erythro-4-hydroxyglutamate [mitochondria] + NADH [mitochondria] | several | - | ALDH4A1 | -
(arm) | NAD+ + trans-4-hydroxy-L-proline => pmet_HMR_4779 | mitochondria | - | PYCR3 or PYCR2 or PYCR1 or LEFTY1 or ENSG00000276657 | -
(No1) | 1.2742e-06 prot_Q53H96 [extracellular] + pmet_HMR_4779 [mitochondria] => 2 H+ [mitochondria] + L-1-pyrroline-3-hydroxy-5-carboxylate [mitochondria] + NADH [mitochondria] | several | - | PYCR3 | -
(No2) | 1.2742e-06 prot_Q96C36 [extracellular] + pmet_HMR_4779 [mitochondria] => 2 H+ [mitochondria] + L-1-pyrroline-3-hydroxy-5-carboxylate [mitochondria] + NADH [mitochondria] | several | - | PYCR2 | -
(No3) | 1.2742e-06 prot_P32322 [extracellular] + pmet_HMR_4779 [mitochondria] => 2 H+ [mitochondria] + L-1-pyrroline-3-hydroxy-5-carboxylate [mitochondria] + NADH [mitochondria] | several | - | PYCR1 | -
(No4) | 1.2742e-06 prot_O75610 [extracellular] + pmet_HMR_4779 [mitochondria] => 2 H+ [mitochondria] + L-1-pyrroline-3-hydroxy-5-carboxylate [mitochondria] + NADH [mitochondria] | several | - | LEFTY1 | -
(arm) | NADP+ + trans-4-hydroxy-L-proline => pmet_HMR_4781 | mitochondria | - | PYCR3 or PYCR2 or PYCR1 or LEFTY1 or ENSG00000276657 | -
(No1) | 5.0505e-06 prot_Q53H96 [extracellular] + pmet_HMR_4781 [mitochondria] => 2 H+ [mitochondria] + L-1-pyrroline-3-hydroxy-5-carboxylate [mitochondria] + NADPH [mitochondria] | several | - | PYCR3 | -
(No2) | 5.0505e-06 prot_Q96C36 [extracellular] + pmet_HMR_4781 [mitochondria] => 2 H+ [mitochondria] + L-1-pyrroline-3-hydroxy-5-carboxylate [mitochondria] + NADPH [mitochondria] | several | - | PYCR2 | -
(No3) | 5.0505e-06 prot_P32322 [extracellular] + pmet_HMR_4781 [mitochondria] => 2 H+ [mitochondria] + L-1-pyrroline-3-hydroxy-5-carboxylate [mitochondria] + NADPH [mitochondria] | several | - | PYCR1 | -
(No4) | 5.0505e-06 prot_O75610 [extracellular] + pmet_HMR_4781 [mitochondria] => 2 H+ [mitochondria] + L-1-pyrroline-3-hydroxy-5-carboxylate [mitochondria] + NADPH [mitochondria] | several | - | LEFTY1 | -
(No2) | 3.5613e-05 prot_P13674 [extracellular] + pmet_HMR_4777 [mitochondria] => CO2 [mitochondria] + succinate [mitochondria] + trans-4-hydroxy-L-proline [mitochondria] | several | - | P4HA1 | -
(No3) | 3.5613e-05 prot_Q7Z4N8 [extracellular] + pmet_HMR_4777 [mitochondria] => CO2 [mitochondria] + succinate [mitochondria] + trans-4-hydroxy-L-proline [mitochondria] | several | - | P4HA3 | -
(reversible) (No1) | carbamoyl-phosphate [mitochondria] + ornithine [mitochondria] + 1.4854e-06 prot_P00480 [extracellular] => citrulline [mitochondria] + H+ [mitochondria] + Pi [mitochondria] | several | - | OTC | -

Subsystem: Arginine and proline metabolism